Biosynthesis of secondary metabolites - Staphylococcus ureilyticus (part 1 of 2)
KEGG pathway sury01110
Organism: Staphylococcus ureilyticus (Prokaryotes > Bacteria > Bacilli > Staphylococcus)
Projected from a reference pathway through KEGG orthologs, so not all of it need apply to this organism.
Class: Pathway map

## Valine/isoleucine biosynthesis, pyruvate => valine / 2-oxobutanoate => isoleucine (module M00019, complete in this genome)
1. Pyruvate <=> (S)-2-Acetolactate. (S)-2-Acetolactate + CO2 <=> 2 Pyruvate (R00226, EC 2.2.1.6). Catalysed by acetolactate synthase I/II/III large subunit: ilvB (MUA21_08535); acetolactate synthase I/III small subunit: ilvN (MUA21_08540).
2. (S)-2-Acetolactate <=> 3-Hydroxy-3-methyl-2-oxobutanoic acid (R05071, EC 1.1.1.86). Catalysed by ketol-acid reductoisomerase: ilvC (MUA21_08545).
3. 3-Hydroxy-3-methyl-2-oxobutanoic acid <=> (R)-2,3-Dihydroxy-3-methylbutanoate. (R)-2,3-Dihydroxy-3-methylbutanoate + NADP+ <=> 3-Hydroxy-3-methyl-2-oxobutanoic acid + NADPH + H+ (R04440, EC 1.1.1.86). Catalysed by ketol-acid reductoisomerase: ilvC.
- Alternative to steps 2-3: (S)-2-Acetolactate => (R)-2,3-Dihydroxy-3-methylbutanoate. (R)-2,3-Dihydroxy-3-methylbutanoate + NADP+ <=> (S)-2-Acetolactate + NADPH + H+ (R04439, EC 1.1.1.86). Catalysed by ketol-acid reductoisomerase: ilvC.
4. (R)-2,3-Dihydroxy-3-methylbutanoate <=> 3-Methyl-2-oxobutanoic acid. (R)-2,3-Dihydroxy-3-methylbutanoate <=> 3-Methyl-2-oxobutanoic acid + H2O (R04441, EC 4.2.1.9). Catalysed by dihydroxy-acid dehydratase: ilvD (MUA21_00705), ilvD (MUA21_08530).
5. 3-Methyl-2-oxobutanoic acid <=> L-Valine. L-Valine + 2-Oxoglutarate <=> 3-Methyl-2-oxobutanoic acid + L-Glutamate (R01214, EC 2.6.1.42). Catalysed by branched-chain amino acid aminotransferase: MUA21_01425.
6. New starting compound: 2-Oxobutanoate <=> (S)-2-Aceto-2-hydroxybutanoate. Pyruvate + 2-Oxobutanoate <=> (S)-2-Aceto-2-hydroxybutanoate + CO2 (R08648, EC 2.2.1.6). Catalysed by acetolactate synthase I/II/III large subunit: ilvB; acetolactate synthase I/III small subunit: ilvN.
7. (S)-2-Aceto-2-hydroxybutanoate <=> (R)-3-Hydroxy-3-methyl-2-oxopentanoate (R05069, EC 1.1.1.86). Catalysed by ketol-acid reductoisomerase: ilvC.
8. (R)-3-Hydroxy-3-methyl-2-oxopentanoate <=> (R)-2,3-Dihydroxy-3-methylpentanoate. (R)-2,3-Dihydroxy-3-methylpentanoate + NADP+ <=> (R)-3-Hydroxy-3-methyl-2-oxopentanoate + NADPH + H+ (R05068, EC 1.1.1.86). Catalysed by ketol-acid reductoisomerase: ilvC.
9. (R)-2,3-Dihydroxy-3-methylpentanoate <=> (S)-3-Methyl-2-oxopentanoic acid. (R)-2,3-Dihydroxy-3-methylpentanoate <=> (S)-3-Methyl-2-oxopentanoic acid + H2O (R05070, EC 4.2.1.9). Catalysed by dihydroxy-acid dehydratase: ilvD.
10. (S)-3-Methyl-2-oxopentanoic acid <=> L-Isoleucine. L-Isoleucine + 2-Oxoglutarate <=> (S)-3-Methyl-2-oxopentanoic acid + L-Glutamate (R02199, EC 2.6.1.42). Catalysed by branched-chain amino acid aminotransferase: MUA21_01425.

## Riboflavin biosynthesis, plants and bacteria, GTP => riboflavin/FMN/FAD (module M00125, complete in this genome)
1. GTP <=> 2,5-Diamino-6-(5-phospho-D-ribosylamino)pyrimidin-4(3H)-one. GTP + 4 H2O <=> Formate + 2,5-Diamino-6-(5-phospho-D-ribosylamino)pyrimidin-4(3H)-one + 2 Orthophosphate (R00425, EC 3.5.4.25). Catalysed by 3,4-dihydroxy 2-butanone 4-phosphate synthase / GTP cyclohydrolase II: ribB (MUA21_07560).
2. 2,5-Diamino-6-(5-phospho-D-ribosylamino)pyrimidin-4(3H)-one <=> 5-Amino-6-(5'-phosphoribosylamino)uracil. 2,5-Diamino-6-(5-phospho-D-ribosylamino)pyrimidin-4(3H)-one + H2O <=> 5-Amino-6-(5'-phosphoribosylamino)uracil + Ammonia (R03459, EC 3.5.4.26). Catalysed by diaminohydroxyphosphoribosylaminopyrimidine deaminase / 5-amino-6-(5-phosphoribosylamino)uracil reductase: ribD (MUA21_07570).
3. 5-Amino-6-(5'-phosphoribosylamino)uracil <=> 5-Amino-6-(5'-phospho-D-ribitylamino)uracil. 5-Amino-6-(5'-phospho-D-ribitylamino)uracil + NADP+ <=> 5-Amino-6-(5'-phosphoribosylamino)uracil + NADPH + H+ (R03458, EC 1.1.1.193). Catalysed by diaminohydroxyphosphoribosylaminopyrimidine deaminase / 5-amino-6-(5-phosphoribosylamino)uracil reductase: ribD.
4. 5-Amino-6-(5'-phospho-D-ribitylamino)uracil <=> 5-Amino-6-(1-D-ribitylamino)uracil. 5-Amino-6-(5'-phospho-D-ribitylamino)uracil + H2O <=> 5-Amino-6-(1-D-ribitylamino)uracil + Orthophosphate (R07280, EC 3.1.3.104). Catalysed by 5-amino-6-(5-phospho-D-ribitylamino)uracil phosphatase: MUA21_03435.
5. New starting compound: D-Ribulose 5-phosphate <=> L-3,4-Dihydroxybutan-2-one 4-phosphate. D-Ribulose 5-phosphate <=> L-3,4-Dihydroxybutan-2-one 4-phosphate + Formate (R07281, EC 4.1.99.12). Catalysed by 3,4-dihydroxy 2-butanone 4-phosphate synthase / GTP cyclohydrolase II: ribB.
6. 5-Amino-6-(1-D-ribitylamino)uracil + L-3,4-Dihydroxybutan-2-one 4-phosphate <=> 6,7-Dimethyl-8-(D-ribityl)lumazine. 5-Amino-6-(1-D-ribitylamino)uracil + L-3,4-Dihydroxybutan-2-one 4-phosphate <=> 6,7-Dimethyl-8-(D-ribityl)lumazine + 2 H2O + Orthophosphate (R04457, EC 2.5.1.78). Catalysed by 6,7-dimethyl-8-ribityllumazine synthase: ribE (MUA21_07555).
7. 6,7-Dimethyl-8-(D-ribityl)lumazine <=> Riboflavin. 2 6,7-Dimethyl-8-(D-ribityl)lumazine <=> Riboflavin + 5-Amino-6-(1-D-ribitylamino)uracil (R00066, EC 2.5.1.9). Catalysed by riboflavin synthase: ribE (MUA21_07565).
8. Riboflavin <=> FMN. ATP + Riboflavin <=> ADP + FMN (R00549, EC 2.7.1.26). Catalysed by riboflavin kinase / FMN adenylyltransferase: MUA21_04785.
9. FMN <=> FAD. ATP + FMN <=> Diphosphate + FAD (R00161, EC 2.7.7.2). Catalysed by riboflavin kinase / FMN adenylyltransferase: MUA21_04785.

## Menaquinone biosynthesis, chorismate (+ polyprenyl-PP) => menaquinol (module M00116, complete in this genome)
1. Chorismate <=> Isochorismate (R01717, EC 5.4.4.2). Catalysed by menaquinone-specific isochorismate synthase: MUA21_03715.
2. Isochorismate <=> 2-Succinyl-5-enolpyruvyl-6-hydroxy-3-cyclohexene-1-carboxylate. Isochorismate + 2-Oxoglutarate <=> 2-Succinyl-5-enolpyruvyl-6-hydroxy-3-cyclohexene-1-carboxylate + CO2 (R08165, EC 2.2.1.9). Catalysed by 2-succinyl-5-enolpyruvyl-6-hydroxy-3-cyclohexene-1-carboxylate synthase: menD (MUA21_03720).
3. 2-Succinyl-5-enolpyruvyl-6-hydroxy-3-cyclohexene-1-carboxylate <=> (1R,6R)-6-Hydroxy-2-succinylcyclohexa-2,4-diene-1-carboxylate. 2-Succinyl-5-enolpyruvyl-6-hydroxy-3-cyclohexene-1-carboxylate <=> (1R,6R)-6-Hydroxy-2-succinylcyclohexa-2,4-diene-1-carboxylate + Pyruvate (R08166, EC 4.2.99.20). Catalysed by 2-succinyl-6-hydroxy-2,4-cyclohexadiene-1-carboxylate synthase: menH (MUA21_03725).
4. (1R,6R)-6-Hydroxy-2-succinylcyclohexa-2,4-diene-1-carboxylate <=> 2-Succinylbenzoate. 2-Succinylbenzoate + H2O <=> (1R,6R)-6-Hydroxy-2-succinylcyclohexa-2,4-diene-1-carboxylate (R04031, EC 4.2.1.113). Catalysed by o-succinylbenzoate synthase: menC (MUA21_07665).
5. 2-Succinylbenzoate <=> 2-Succinylbenzoyl-CoA. ATP + 2-Succinylbenzoate + CoA <=> AMP + Diphosphate + 2-Succinylbenzoyl-CoA (R04030, EC 6.2.1.26). Catalysed by o-succinylbenzoate---CoA ligase: menE (MUA21_07670).
6. 2-Succinylbenzoyl-CoA <=> 1,4-Dihydroxy-2-naphthoyl-CoA. 2-Succinylbenzoyl-CoA <=> 1,4-Dihydroxy-2-naphthoyl-CoA + H2O (R07263, EC 4.1.3.36). Catalysed by naphthoate synthase: menB (MUA21_03730).
7. 1,4-Dihydroxy-2-naphthoyl-CoA <=> 1,4-Dihydroxy-2-naphthoate. 1,4-Dihydroxy-2-naphthoyl-CoA + H2O <=> 1,4-Dihydroxy-2-naphthoate + CoA (R07262, EC 3.1.2.28). Catalysed by 1,4-dihydroxy-2-naphthoyl-CoA hydrolase: MUA21_03275.
8. 1,4-Dihydroxy-2-naphthoate + all-trans-Polyprenyl diphosphate <=> Demethylmenaquinol. all-trans-Polyprenyl diphosphate + 1,4-Dihydroxy-2-naphthoate <=> Demethylmenaquinol + Diphosphate + CO2 (R10757, EC 2.5.1.74). Catalysed by 1,4-dihydroxy-2-naphthoate polyprenyltransferase: MUA21_03710.
9. Demethylmenaquinol <=> Menaquinol. Demethylmenaquinol + S-Adenosyl-L-methionine <=> Menaquinol + S-Adenosyl-L-homocysteine (R09736, EC 2.1.1.163). Catalysed by demethylmenaquinone methyltransferase / 2-methoxy-6-polyprenyl-1,4-benzoquinol methylase: MUA21_06120.

## Siroheme biosynthesis, glutamyl-tRNA => siroheme (module M00846, complete in this genome)
1. L-Glutamyl-tRNA(Glu) <=> (S)-4-Amino-5-oxopentanoate. L-Glutamyl-tRNA(Glu) + NADPH + H+ <=> (S)-4-Amino-5-oxopentanoate + tRNA(Glu) + NADP+ (R04109, EC 1.2.1.70). Catalysed by glutamyl-tRNA reductase: hemA (MUA21_07050).
2. (S)-4-Amino-5-oxopentanoate <=> 5-Aminolevulinate. 5-Aminolevulinate <=> (S)-4-Amino-5-oxopentanoate (R02272, EC 5.4.3.8). Catalysed by glutamate-1-semialdehyde 2,1-aminomutase: hemL (MUA21_07025), MUA21_08060.
3. 5-Aminolevulinate <=> Porphobilinogen. 2 5-Aminolevulinate <=> Porphobilinogen + 2 H2O (R00036, EC 4.2.1.24). Catalysed by porphobilinogen synthase: hemB (MUA21_07030).
4. Porphobilinogen <=> Hydroxymethylbilane. 4 Porphobilinogen + H2O <=> Hydroxymethylbilane + 4 Ammonia (R00084, EC 2.5.1.61). Catalysed by hydroxymethylbilane synthase: hemC (MUA21_07040).
5. Hydroxymethylbilane <=> Uroporphyrinogen III. Hydroxymethylbilane <=> Uroporphyrinogen III + H2O (R03165, EC 4.2.1.75). Catalysed by uroporphyrinogen-III synthase: MUA21_07035.
6. Uroporphyrinogen III <=> Precorrin 2. 2 S-Adenosyl-L-methionine + Uroporphyrinogen III <=> 2 S-Adenosyl-L-homocysteine + Precorrin 2 (R03194, EC 2.1.1.107). Catalysed by uroporphyrin-III C-methyltransferase: cobA (MUA21_10240), cobA (MUA21_12945).
7. Precorrin 2 <=> Sirohydrochlorin. Precorrin 2 + NAD+ <=> Sirohydrochlorin + NADH + H+ (R03947, EC 1.3.1.76). Catalysed by precorrin-2 dehydrogenase: MUA21_12935.
8. Sirohydrochlorin <=> Siroheme. Siroheme + 2 H+ <=> Fe2+ + Sirohydrochlorin (R02864, EC 4.99.1.4). Catalysed by sirohydrochlorin ferrochelatase: MUA21_12940.

## Shikimate pathway, phosphoenolpyruvate + erythrose-4P => chorismate (module M00022, complete in this genome)
1. Phosphoenolpyruvate + D-Erythrose 4-phosphate <=> 2-Dehydro-3-deoxy-D-arabino-heptonate 7-phosphate. Phosphoenolpyruvate + D-Erythrose 4-phosphate + H2O <=> 2-Dehydro-3-deoxy-D-arabino-heptonate 7-phosphate + Orthophosphate (R01826, EC 2.5.1.54). Catalysed by 3-deoxy-7-phosphoheptulonate synthase / chorismate mutase: MUA21_07400.
2. 2-Dehydro-3-deoxy-D-arabino-heptonate 7-phosphate <=> 3-Dehydroquinate. 2-Dehydro-3-deoxy-D-arabino-heptonate 7-phosphate <=> 3-Dehydroquinate + Orthophosphate (R03083, EC 4.2.3.4). Catalysed by 3-dehydroquinate synthase: aroB (MUA21_06100).
3. 3-Dehydroquinate <=> 3-Dehydroshikimate. 3-Dehydroquinate <=> 3-Dehydroshikimate + H2O (R03084, EC 4.2.1.10). Catalysed by 3-dehydroquinate dehydratase I: aroD (MUA21_02965).
4. 3-Dehydroshikimate <=> Shikimate. Shikimate + NADP+ <=> 3-Dehydroshikimate + NADPH + H+ (R02413, EC 1.1.1.25). Catalysed by shikimate dehydrogenase: aroE (MUA21_06705).
5. Shikimate <=> Shikimate 3-phosphate. ATP + Shikimate <=> ADP + Shikimate 3-phosphate (R02412, EC 2.7.1.71). Catalysed by shikimate kinase: MUA21_06420.
6. Shikimate 3-phosphate <=> 5-O-(1-Carboxyvinyl)-3-phosphoshikimate. Phosphoenolpyruvate + Shikimate 3-phosphate <=> Orthophosphate + 5-O-(1-Carboxyvinyl)-3-phosphoshikimate (R03460, EC 2.5.1.19). Catalysed by 3-phosphoshikimate 1-carboxyvinyltransferase: aroA (MUA21_06095).
7. 5-O-(1-Carboxyvinyl)-3-phosphoshikimate <=> Chorismate. 5-O-(1-Carboxyvinyl)-3-phosphoshikimate <=> Chorismate + Orthophosphate (R01714, EC 4.2.3.5). Catalysed by chorismate synthase: aroC (MUA21_06105).

## Tryptophan biosynthesis, chorismate => tryptophan (module M00023, complete in this genome)
1. Chorismate <=> Anthranilate. Chorismate + Ammonia <=> Anthranilate + Pyruvate + H2O (R00985, EC 4.1.3.27). Catalysed by anthranilate synthase component I: MUA21_05615; anthranilate synthase component II: MUA21_05620. Alternatively: Chorismate + L-Glutamine <=> Anthranilate + Pyruvate + L-Glutamate (R00986, EC 4.1.3.27). Catalysed by anthranilate synthase component I: MUA21_05615; anthranilate synthase component II: MUA21_05620.
2. Anthranilate <=> N-(5-Phospho-D-ribosyl)anthranilate. N-(5-Phospho-D-ribosyl)anthranilate + Diphosphate <=> Anthranilate + 5-Phospho-alpha-D-ribose 1-diphosphate (R01073, EC 2.4.2.18). Catalysed by anthranilate phosphoribosyltransferase: trpD (MUA21_05625).
3. N-(5-Phospho-D-ribosyl)anthranilate <=> 1-(2-Carboxyphenylamino)-1-deoxy-D-ribulose 5-phosphate (R03509, EC 5.3.1.24). Catalysed by phosphoribosylanthranilate isomerase: MUA21_05635.
4. 1-(2-Carboxyphenylamino)-1-deoxy-D-ribulose 5-phosphate <=> Indoleglycerol phosphate. 1-(2-Carboxyphenylamino)-1-deoxy-D-ribulose 5-phosphate <=> Indoleglycerol phosphate + CO2 + H2O (R03508, EC 4.1.1.48). Catalysed by indole-3-glycerol phosphate synthase: trpC (MUA21_05630).
5. Indoleglycerol phosphate <=> L-Tryptophan. L-Serine + Indoleglycerol phosphate <=> L-Tryptophan + D-Glyceraldehyde 3-phosphate + H2O (R02722, EC 4.2.1.20). Catalysed by tryptophan synthase alpha chain: trpA (MUA21_05645); tryptophan synthase beta chain: trpB (MUA21_05640).

## Threonine biosynthesis, aspartate => homoserine => threonine (module M00018, complete in this genome)
1. L-Aspartate <=> 4-Phospho-L-aspartate. ATP + L-Aspartate <=> ADP + 4-Phospho-L-aspartate (R00480, EC 2.7.2.4). Catalysed by aspartate kinase: MUA21_05040, MUA21_05730.
2. 4-Phospho-L-aspartate <=> L-Aspartate 4-semialdehyde. L-Aspartate 4-semialdehyde + Orthophosphate + NADP+ <=> 4-Phospho-L-aspartate + NADPH + H+ (R02291, EC 1.2.1.11). Catalysed by aspartate-semialdehyde dehydrogenase: MUA21_05735.
3. L-Aspartate 4-semialdehyde <=> L-Homoserine. L-Homoserine + NAD+ <=> L-Aspartate 4-semialdehyde + NADH + H+ (R01773, EC 1.1.1.3). Catalysed by homoserine dehydrogenase: MUA21_05045. Alternatively: L-Homoserine + NADP+ <=> L-Aspartate 4-semialdehyde + NADPH + H+ (R01775, EC 1.1.1.3). Catalysed by homoserine dehydrogenase: MUA21_05045.
4. L-Homoserine <=> O-Phospho-L-homoserine. ATP + L-Homoserine <=> ADP + O-Phospho-L-homoserine (R01771, EC 2.7.1.39). Catalysed by homoserine kinase: thrB (MUA21_05055).
5. O-Phospho-L-homoserine <=> L-Threonine. O-Phospho-L-homoserine + H2O <=> L-Threonine + Orthophosphate (R01466, EC 4.2.3.1). Catalysed by threonine synthase: thrC (MUA21_05050).

## Pantothenate biosynthesis, valine/L-aspartate => pantothenate (module M00119, complete in this genome)
1. L-Valine <=> 3-Methyl-2-oxobutanoic acid. Reaction R01214 (MUA21_01425), as in step 5 of module M00019.
2. 3-Methyl-2-oxobutanoic acid <=> 2-Dehydropantoate. 5,10-Methylenetetrahydrofolate + 3-Methyl-2-oxobutanoic acid + H2O <=> Tetrahydrofolate + 2-Dehydropantoate (R01226, EC 2.1.2.11). Catalysed by 3-methyl-2-oxobutanoate hydroxymethyltransferase: panB (MUA21_00575).
3. 2-Dehydropantoate <=> (R)-Pantoate. (R)-Pantoate + NADP+ <=> 2-Dehydropantoate + NADPH + H+ (R02472, EC 1.1.1.169). Catalysed by 2-dehydropantoate 2-reductase: MUA21_00350, MUA21_05600, panE (MUA21_11410).
4. New starting compound: L-Aspartate <=> beta-Alanine. L-Aspartate <=> beta-Alanine + CO2 (R00489, EC 4.1.1.11). Catalysed by aspartate 1-decarboxylase: MUA21_05605.
5. (R)-Pantoate + beta-Alanine <=> Pantothenate. ATP + (R)-Pantoate + beta-Alanine <=> AMP + Diphosphate + Pantothenate (R02473, EC 6.3.2.1). Catalysed by pantoate--beta-alanine ligase: panC (MUA21_00570).

## Staphyloxanthin biosynthesis, bacteria, farnesyl-PP => staphyloxanthin (module M01038, complete in this genome)
1. trans,trans-Farnesyl diphosphate <=> Presqualene diphosphate. 2 trans,trans-Farnesyl diphosphate <=> Diphosphate + Presqualene diphosphate (R00702, EC 2.5.1.21, 2.5.1.96). Catalysed by farnesyl-diphosphate farnesyltransferase: MUA21_06995; 4,4'-diapophytoene synthase: MUA21_00265.
2. Presqualene diphosphate <=> 4,4'-Diapophytoene. Presqualene diphosphate <=> 4,4'-Diapophytoene + Diphosphate (R09793, EC 2.5.1.96). Catalysed by 4,4'-diapophytoene synthase: MUA21_00265.
3. 4,4'-Diapophytoene <=> 4,4'-Diaponeurosporene. 4,4'-Diapophytoene + 3 FAD <=> 4,4'-Diaponeurosporene + 3 FADH2 (R07653, EC 1.3.8.2). Catalysed by 4,4'-diapophytoene desaturase: crtI (MUA21_00270).
4. 4,4'-Diaponeurosporene => 4,4'-Diaponeurosporen-4-al. 4,4'-Diaponeurosporene + 2 Reduced acceptor + 2 Oxygen <=> 4,4'-Diaponeurosporen-4-al + 2 Acceptor + 3 H2O (R09727, EC 1.14.99.44). Catalysed by diapolycopene oxygenase: MUA21_00255.
5. 4,4'-Diaponeurosporen-4-al => 4,4'-Diaponeurosporenic acid. 4,4'-Diaponeurosporen-4-al + Reduced acceptor + Oxygen <=> 4,4'-Diaponeurosporenic acid + Acceptor + H2O (R09728, EC 1.2.99.-). Catalysed by 4,4'-diapolycopenoate synthase / 4,4'-diaponeurosporenal dehydrogenase: MUA21_08330; diapolycopene oxygenase: MUA21_00255.
6. 4,4'-Diaponeurosporenic acid <=> Glucosyl-4,4'-diaponeurosporenoate (R07655, EC 2.4.1.-). Catalysed by 4,4'-diaponeurosporenoate glycosyltransferase: MUA21_00260.
7. Glucosyl-4,4'-diaponeurosporenoate <=> Staphyloxanthin (R07656, EC 2.3.1.-). Catalysed by glycosyl-4,4'-diaponeurosporenoate acyltransferase: MUA21_00250.

## Leucine biosynthesis, 2-oxoisovalerate => 2-oxoisocaproate (module M00432, complete in this genome)
1. 3-Methyl-2-oxobutanoic acid + Acetyl-CoA <=> alpha-Isopropylmalate. alpha-Isopropylmalate + CoA <=> Acetyl-CoA + 3-Methyl-2-oxobutanoic acid + H2O (R01213, EC 2.3.3.13). Catalysed by 2-isopropylmalate synthase: MUA21_08550.
2. alpha-Isopropylmalate <=> (2R,3S)-3-Isopropylmalate. alpha-Isopropylmalate <=> 2-Isopropylmaleate + H2O (R03968, EC 4.2.1.33). Catalysed by 3-isopropylmalate/(R)-2-methylmalate dehydratase large subunit: leuC (MUA21_08560); 3-isopropylmalate/(R)-2-methylmalate dehydratase small subunit: leuD (MUA21_08565). Then: (2R,3S)-3-Isopropylmalate <=> 2-Isopropylmaleate + H2O (R04001, EC 4.2.1.33). Catalysed by 3-isopropylmalate/(R)-2-methylmalate dehydratase large subunit: leuC; 3-isopropylmalate/(R)-2-methylmalate dehydratase small subunit: leuD.
3. (2R,3S)-3-Isopropylmalate => 4-Methyl-2-oxopentanoate. (2R,3S)-3-Isopropylmalate + NAD+ <=> (2S)-2-Isopropyl-3-oxosuccinate + NADH + H+ (R04426, EC 1.1.1.85). Catalysed by 3-isopropylmalate dehydrogenase: leuB (MUA21_08555). Then: 4-Methyl-2-oxopentanoate + CO2 <=> (2S)-2-Isopropyl-3-oxosuccinate (R01652). Non-enzymatic.

## C10-C20 isoprenoid biosynthesis, bacteria (module M00364, complete in this genome)
1. Dimethylallyl diphosphate + Isopentenyl diphosphate <=> Geranyl diphosphate. Dimethylallyl diphosphate + Isopentenyl diphosphate <=> Diphosphate + Geranyl diphosphate (R01658, EC 2.5.1.1). Catalysed by geranylgeranyl diphosphate synthase, type II: MUA21_06340.
2. Geranyl diphosphate + Isopentenyl diphosphate <=> trans,trans-Farnesyl diphosphate. Geranyl diphosphate + Isopentenyl diphosphate <=> Diphosphate + trans,trans-Farnesyl diphosphate (R02003, EC 2.5.1.10). Catalysed by geranylgeranyl diphosphate synthase, type II: MUA21_06340.
3. trans,trans-Farnesyl diphosphate + Isopentenyl diphosphate <=> Geranylgeranyl diphosphate. trans,trans-Farnesyl diphosphate + Isopentenyl diphosphate <=> Diphosphate + Geranylgeranyl diphosphate (R02061, EC 2.5.1.29). Catalysed by geranylgeranyl diphosphate synthase, type II: MUA21_06340.

## Staphyloferrin A biosynthesis, L-ornithine => staphyloferrin A (module M00876, complete in this genome)
1. L-Ornithine <=> D-Ornithine (R00672, EC 5.1.1.12). Catalysed by ornithine racemase: MUA21_09195.
2. D-Ornithine + Citrate <=> N5-Citryl-D-ornithine. D-Ornithine + Citrate + ATP <=> N5-Citryl-D-ornithine + AMP + Diphosphate (R12353, EC 6.3.2.58). Catalysed by D-ornithine---citrate ligase: MUA21_09210.
3. N5-Citryl-D-ornithine + Citrate <=> Staphyloferrin A. N5-Citryl-D-ornithine + Citrate + ATP <=> Staphyloferrin A + AMP + Diphosphate (R12354, EC 6.3.2.57). Catalysed by staphyloferrin A synthase: MUA21_09200.

## Cysteine biosynthesis, serine => cysteine (module M00021, complete in this genome)
1. L-Serine <=> O-Acetyl-L-serine. L-Serine + Acetyl-CoA <=> O-Acetyl-L-serine + CoA (R00586, EC 2.3.1.30). Catalysed by serine O-acetyltransferase: cysE (MUA21_01130).
2. O-Acetyl-L-serine + Hydrogen sulfide <=> L-Cysteine. O-Acetyl-L-serine + Hydrogen sulfide <=> L-Cysteine + Acetate (R00897, EC 2.5.1.47). Catalysed by cysteine synthase: cysK (MUA21_00985).

## Histidine biosynthesis, PRPP => histidine (module M00026, partly present)
1. 5-Phospho-alpha-D-ribose 1-diphosphate <=> 1-(5-Phospho-D-ribosyl)-ATP. 1-(5-Phospho-D-ribosyl)-ATP + Diphosphate <=> ATP + 5-Phospho-alpha-D-ribose 1-diphosphate (R01071, EC 2.4.2.17). Catalysed by ATP phosphoribosyltransferase: hisG (MUA21_10575).
2. 1-(5-Phospho-D-ribosyl)-ATP <=> Phosphoribosyl-AMP. 1-(5-Phospho-D-ribosyl)-ATP + H2O <=> Phosphoribosyl-AMP + Diphosphate (R04035, EC 3.6.1.31). Catalysed by phosphoribosyl-AMP cyclohydrolase / phosphoribosyl-ATP pyrophosphohydrolase: hisIE (MUA21_10610).
3. Phosphoribosyl-AMP <=> 5-(5-Phospho-D-ribosylaminoformimino)-1-(5-phosphoribosyl)-imidazole-4-carboxamide. Phosphoribosyl-AMP + H2O <=> 5-(5-Phospho-D-ribosylaminoformimino)-1-(5-phosphoribosyl)-imidazole-4-carboxamide (R04037, EC 3.5.4.19). Catalysed by phosphoribosyl-AMP cyclohydrolase / phosphoribosyl-ATP pyrophosphohydrolase: hisIE.
4. 5-(5-Phospho-D-ribosylaminoformimino)-1-(5-phosphoribosyl)-imidazole-4-carboxamide <=> N-(5'-Phospho-D-1'-ribulosylformimino)-5-amino-1-(5''-phospho-D-ribosyl)-4-imidazolecarboxamide (R04640, EC 5.3.1.16). Catalysed by phosphoribosylformimino-5-aminoimidazole carboxamide ribotide isomerase: hisA (MUA21_10600).
5. N-(5'-Phospho-D-1'-ribulosylformimino)-5-amino-1-(5''-phospho-D-ribosyl)-4-imidazolecarboxamide <=> D-erythro-1-(Imidazol-4-yl)glycerol 3-phosphate. N-(5'-Phospho-D-1'-ribulosylformimino)-5-amino-1-(5''-phospho-D-ribosyl)-4-imidazolecarboxamide + L-Glutamine <=> D-erythro-1-(Imidazol-4-yl)glycerol 3-phosphate + 1-(5'-Phosphoribosyl)-5-amino-4-imidazolecarboxamide + L-Glutamate (R04558, EC 4.3.2.10). Catalysed by imidazole glycerol-phosphate synthase subunit HisF: hisF (MUA21_10605); imidazole glycerol-phosphate synthase subunit HisH: hisH (MUA21_10595).
6. D-erythro-1-(Imidazol-4-yl)glycerol 3-phosphate <=> 3-(Imidazol-4-yl)-2-oxopropyl phosphate. D-erythro-1-(Imidazol-4-yl)glycerol 3-phosphate <=> 3-(Imidazol-4-yl)-2-oxopropyl phosphate + H2O (R03457, EC 4.2.1.19). Catalysed by imidazoleglycerol-phosphate dehydratase: hisB (MUA21_10590).
7. 3-(Imidazol-4-yl)-2-oxopropyl phosphate <=> L-Histidinol phosphate. L-Histidinol phosphate + 2-Oxoglutarate <=> 3-(Imidazol-4-yl)-2-oxopropyl phosphate + L-Glutamate (R03243, EC 2.6.1.9). Catalysed by histidinol-phosphate aminotransferase: hisC (MUA21_02290), MUA21_10585.
8. L-Histidinol phosphate <=> L-Histidinol. Reaction R03013. No gene is listed for this step.
9. L-Histidinol <=> L-Histidinal. L-Histidinol + NAD+ <=> L-Histidinal + NADH + H+ (R03012, EC 1.1.1.23). Catalysed by histidinol dehydrogenase: hisD (MUA21_10580).
10. L-Histidinal <=> L-Histidine. L-Histidinal + H2O + NAD+ <=> L-Histidine + NADH + H+ (R01163, EC 1.1.1.23). Catalysed by histidinol dehydrogenase: hisD.

## Heme biosynthesis, plants and bacteria, glutamate => heme (module M00121, partly present)
1. L-Glutamate <=> L-Glutamyl-tRNA(Glu). Reaction R05578. No gene is listed for this step.
2. L-Glutamyl-tRNA(Glu) <=> (S)-4-Amino-5-oxopentanoate. Reaction R04109 (hemA), as in step 1 of module M00846.
3. (S)-4-Amino-5-oxopentanoate <=> 5-Aminolevulinate. Reaction R02272 (hemL, MUA21_08060), as in step 2 of module M00846.
4. 5-Aminolevulinate <=> Porphobilinogen. Reaction R00036 (hemB), as in step 3 of module M00846.
5. Porphobilinogen <=> Hydroxymethylbilane. Reaction R00084 (hemC), as in step 4 of module M00846.
6. Hydroxymethylbilane <=> Uroporphyrinogen III. Reaction R03165 (MUA21_07035), as in step 5 of module M00846.
7. Uroporphyrinogen III <=> Coproporphyrinogen III. Uroporphyrinogen III <=> Coproporphyrinogen III + 4 CO2 (R03197, EC 4.1.1.37). Catalysed by uroporphyrinogen decarboxylase: hemE (MUA21_07735).
8. Coproporphyrinogen III <=> Protoporphyrinogen IX. Reaction R03220 or R06895. No gene is listed for this step.
9. Protoporphyrinogen IX <=> Protoporphyrin. Protoporphyrinogen IX + 3 Oxygen <=> Protoporphyrin + 3 Hydrogen peroxide (R03222, EC 1.3.3.4). Catalysed by protoporphyrinogen/coproporphyrinogen III oxidase: hemY (MUA21_07725).
10. Protoporphyrin <=> Heme. Protoporphyrin + Fe2+ <=> Heme + 2 H+ (R00310, EC 4.98.1.1). Catalysed by protoporphyrin/coproporphyrin ferrochelatase: hemH (MUA21_07730).

## Lysine biosynthesis, DAP aminotransferase pathway, aspartate => lysine (module M00527, partly present)
1. L-Aspartate <=> 4-Phospho-L-aspartate. Reaction R00480 (MUA21_05040, MUA21_05730), as in step 1 of module M00018.
2. 4-Phospho-L-aspartate <=> L-Aspartate 4-semialdehyde. Reaction R02291 (MUA21_05735), as in step 2 of module M00018.
3. L-Aspartate 4-semialdehyde <=> (2S,4S)-4-Hydroxy-2,3,4,5-tetrahydrodipicolinate. L-Aspartate 4-semialdehyde + Pyruvate <=> (2S,4S)-4-Hydroxy-2,3,4,5-tetrahydrodipicolinate + H2O (R10147, EC 4.3.3.7). Catalysed by 4-hydroxy-tetrahydrodipicolinate synthase: dapA (MUA21_05740).
4. (2S,4S)-4-Hydroxy-2,3,4,5-tetrahydrodipicolinate <=> 2,3,4,5-Tetrahydrodipicolinate. 2,3,4,5-Tetrahydrodipicolinate + NAD+ + H2O <=> (2S,4S)-4-Hydroxy-2,3,4,5-tetrahydrodipicolinate + NADH + H+ (R04198, EC 1.17.1.8). Catalysed by 4-hydroxy-tetrahydrodipicolinate reductase: dapB (MUA21_05745). Alternatively: 2,3,4,5-Tetrahydrodipicolinate + NADP+ + H2O <=> (2S,4S)-4-Hydroxy-2,3,4,5-tetrahydrodipicolinate + NADPH + H+ (R04199, EC 1.17.1.8). Catalysed by 4-hydroxy-tetrahydrodipicolinate reductase: dapB.
5. 2,3,4,5-Tetrahydrodipicolinate <=> LL-2,6-Diaminoheptanedioate. Reaction R07613. No gene is listed for this step.
6. LL-2,6-Diaminoheptanedioate <=> meso-2,6-Diaminoheptanedioate. Reaction R02735. No gene is listed for this step.
7. meso-2,6-Diaminoheptanedioate <=> L-Lysine. meso-2,6-Diaminoheptanedioate <=> L-Lysine + CO2 (R00451, EC 4.1.1.20). Catalysed by diaminopimelate decarboxylase: lysA (MUA21_05765).

## C5 isoprenoid biosynthesis, mevalonate pathway (module M00095, partly present)
1. Acetyl-CoA <=> Acetoacetyl-CoA. 2 Acetyl-CoA <=> CoA + Acetoacetyl-CoA (R00238, EC 2.3.1.16, 2.3.1.9). Catalysed by acetyl-CoA C-acetyltransferase: MUA21_01545, MUA21_11010; acetyl-CoA acyltransferase: MUA21_13040.
2. Acetoacetyl-CoA + Acetyl-CoA <=> (S)-3-Hydroxy-3-methylglutaryl-CoA. (S)-3-Hydroxy-3-methylglutaryl-CoA + CoA <=> Acetyl-CoA + H2O + Acetoacetyl-CoA (R01978, EC 2.3.3.10). Catalysed by hydroxymethylglutaryl-CoA synthase: MUA21_11015.
3. (S)-3-Hydroxy-3-methylglutaryl-CoA <=> (R)-Mevalonate. Reaction R02082. No gene is listed for this step.
4. (R)-Mevalonate <=> (R)-5-Phosphomevalonate. ATP + (R)-Mevalonate <=> ADP + (R)-5-Phosphomevalonate (R02245, EC 2.7.1.36). Catalysed by mevalonate kinase: mvk (MUA21_01630).
5. (R)-5-Phosphomevalonate <=> (R)-5-Diphosphomevalonate. ATP + (R)-5-Phosphomevalonate <=> ADP + (R)-5-Diphosphomevalonate (R03245, EC 2.7.4.2). Catalysed by phosphomevalonate kinase: MUA21_01640.
6. (R)-5-Diphosphomevalonate <=> Isopentenyl diphosphate. ATP + (R)-5-Diphosphomevalonate <=> ADP + Orthophosphate + Isopentenyl diphosphate + CO2 (R01121, EC 4.1.1.33). Catalysed by diphosphomevalonate decarboxylase: mvaD (MUA21_01635).
7. Isopentenyl diphosphate <=> Dimethylallyl diphosphate (R01123, EC 5.3.3.2). Catalysed by isopentenyl-diphosphate Delta-isomerase: fni (MUA21_09950).

## Ornithine-ammonia cycle (module M00978, partly present)
1. Ammonia <=> L-Glutamine. ATP + L-Glutamate + Ammonia <=> ADP + Orthophosphate + L-Glutamine (R00253, EC 6.3.1.2). Catalysed by glutamine synthetase: glnA (MUA21_04990).
2. L-Glutamine <=> Carbamoyl phosphate. 2 ATP + L-Glutamine + HCO3- + H2O <=> 2 ADP + Orthophosphate + L-Glutamate + Carbamoyl phosphate (R00575, EC 6.3.5.5). Catalysed by carbamoyl-phosphate synthase large subunit: carB (MUA21_04395); carbamoyl-phosphate synthase small subunit: MUA21_04390.
3. Carbamoyl phosphate <=> L-Citrulline. Carbamoyl phosphate + L-Ornithine <=> Orthophosphate + L-Citrulline (R01398, EC 2.1.3.3). Catalysed by ornithine carbamoyltransferase: argF (MUA21_11500).
4. L-Citrulline <=> N-(L-Arginino)succinate. ATP + L-Citrulline + L-Aspartate <=> AMP + Diphosphate + N-(L-Arginino)succinate (R01954, EC 6.3.4.5). Catalysed by argininosuccinate synthase: MUA21_03380.
5. N-(L-Arginino)succinate <=> L-Arginine. N-(L-Arginino)succinate <=> Fumarate + L-Arginine (R01086, EC 4.3.2.1). Catalysed by argininosuccinate lyase: argH (MUA21_03375).
6. L-Arginine <=> CO2 + Ammonia. Reaction R13308. No gene is listed for this step.

## Glyoxylate cycle (module M00012, partly present)
1. Acetyl-CoA + Oxaloacetate <=> Citrate. Citrate + CoA <=> Acetyl-CoA + H2O + Oxaloacetate (R00351, EC 2.3.3.1, 2.3.3.5). Catalysed by citrate synthase: MUA21_07165.
2. Citrate <=> cis-Aconitate. Citrate <=> cis-Aconitate + H2O (R01325, EC 4.2.1.3). Catalysed by aconitate hydratase: acnA (MUA21_05495).
3. cis-Aconitate <=> Isocitrate. Isocitrate <=> cis-Aconitate + H2O (R01900, EC 4.2.1.3). Catalysed by aconitate hydratase: acnA.
4. Isocitrate <=> Glyoxylate. Reaction R00479. No gene is listed for this step.
5. Acetyl-CoA + Glyoxylate => (S)-Malate. Reaction R00472 or R00473 then R10612. No gene is listed for this step.
6. (S)-Malate <=> Oxaloacetate. (S)-Malate + NAD+ <=> Oxaloacetate + NADH + H+ (R00342, EC 1.1.1.37). Catalysed by malate dehydrogenase: mdh (MUA21_02130).

## Phenylalanine biosynthesis, chorismate => phenylpyruvate => phenylalanine (module M00024, partly present)
1. Chorismate <=> Prephenate (R01715, EC 5.4.99.5). Catalysed by chorismate mutase: MUA21_06935; 3-deoxy-7-phosphoheptulonate synthase / chorismate mutase: MUA21_07400.
2. Prephenate <=> Phenylpyruvate. Prephenate <=> Phenylpyruvate + H2O + CO2 (R01373, EC 4.2.1.51). Catalysed by prephenate dehydratase: MUA21_08305.
3. Phenylpyruvate <=> L-Phenylalanine. L-Phenylalanine + 2-Oxoglutarate <=> Phenylpyruvate + L-Glutamate (R00694, EC 2.6.1.9). Catalysed by histidinol-phosphate aminotransferase: hisC, MUA21_10585.

## Further reactions
- Presqualene diphosphate <=> Squalene. Presqualene diphosphate + NADPH + H+ <=> Diphosphate + Squalene + NADP+ (R02872, EC 2.5.1.21). Catalysed by farnesyl-diphosphate farnesyltransferase: MUA21_06995.
- 3-Oxo-OPC8-CoA <=> OPC6-CoA. OPC6-CoA + Acetyl-CoA <=> CoA + 3-Oxo-OPC8-CoA (R07891, EC 2.3.1.16). Catalysed by acetyl-CoA acyltransferase: MUA21_13040.
- 3-Oxo-OPC6-CoA <=> OPC4-CoA. OPC4-CoA + Acetyl-CoA <=> CoA + 3-Oxo-OPC6-CoA (R07895, EC 2.3.1.16). Catalysed by acetyl-CoA acyltransferase: MUA21_13040.
- 3-Oxo-OPC4-CoA <=> (+)-7-Isojasmonic acid CoA. (+)-7-Isojasmonic acid CoA + Acetyl-CoA <=> CoA + 3-Oxo-OPC4-CoA (R07899, EC 2.3.1.16). Catalysed by acetyl-CoA acyltransferase: MUA21_13040.
- (S)-3-Hydroxy-3-methylglutaryl-CoA <=> (R)-Mevalonate. (R)-Mevalonate + CoA + 2 NAD+ <=> (S)-3-Hydroxy-3-methylglutaryl-CoA + 2 NADH + 2 H+ (R02081, EC 1.1.1.88). Catalysed by hydroxymethylglutaryl-CoA reductase: MUA21_11005.
- 2-Phosphoglycolate <=> Glycolate. 2-Phosphoglycolate + H2O <=> Glycolate + Orthophosphate (R01334, EC 3.1.3.18). Catalysed by phosphoglycolate phosphatase: MUA21_01435.
- Hydrogen peroxide <=> Oxygen. 2 Hydrogen peroxide <=> Oxygen + 2 H2O (R00009, EC 1.11.1.6). Catalysed by catalase: MUA21_05075, MUA21_12415.
- Glycine <=> L-Serine. 5,10-Methylenetetrahydrofolate + Glycine + H2O <=> Tetrahydrofolate + L-Serine (R00945, EC 2.1.2.1). Catalysed by glycine hydroxymethyltransferase: MUA21_08820.
- Hydroxypyruvate <=> D-Glycerate. D-Glycerate + NAD+ <=> Hydroxypyruvate + NADH + H+ (R01388, EC 1.1.1.26). Catalysed by glyoxylate reductase: MUA21_03205.
- Glycine <=> Ammonia. Glycine + Tetrahydrofolate + NAD+ <=> 5,10-Methylenetetrahydrofolate + Ammonia + CO2 + NADH + H+ (R01221, EC 1.4.1.27). Catalysed by glycine cleavage system P protein (glycine dehydrogenase) subunit 1: gcvPA (MUA21_06410); glycine cleavage system P protein (glycine dehydrogenase) subunit 2: gcvPB (MUA21_06405); dihydrolipoyl dehydrogenase: lpdA (MUA21_03985), lpdA (MUA21_06320); glycine cleavage system T protein (aminomethyltransferase): gcvT (MUA21_06415); glycine cleavage system H protein: gcvH (MUA21_02985).
- 2-Methoxy-6-all-trans-polyprenyl-1,4-benzoquinol <=> 5-Methoxy-2-methyl-3-(all-trans-polyprenyl)benzene-1,4-diol. S-Adenosyl-L-methionine + 2-Methoxy-6-all-trans-polyprenyl-1,4-benzoquinol <=> S-Adenosyl-L-homocysteine + 5-Methoxy-2-methyl-3-(all-trans-polyprenyl)benzene-1,4-diol (R09737, EC 2.1.1.201). Catalysed by demethylmenaquinone methyltransferase / 2-methoxy-6-polyprenyl-1,4-benzoquinol methylase: MUA21_06120.
- D-Fructose 6-phosphate <=> D-Mannose 6-phosphate. D-Mannose 6-phosphate <=> D-Fructose 6-phosphate (R00772, EC 5.3.1.8). Catalysed by mannose-6-phosphate isomerase: MUA21_08990, manA (MUA21_11375).
- 4-(Cytidine 5'-diphospho)-2-C-methyl-D-erythritol <=> 2-Phospho-4-(cytidine 5'-diphospho)-2-C-methyl-D-erythritol. 4-(Cytidine 5'-diphospho)-2-C-methyl-D-erythritol + ATP <=> 2-Phospho-4-(cytidine 5'-diphospho)-2-C-methyl-D-erythritol + ADP (R05634, EC 2.7.1.148). Catalysed by 4-diphosphocytidyl-2-C-methyl-D-erythritol kinase: ispE (MUA21_00895).
- Anthraniloyl-CoA <=> 2-Methylquinolin-4-ol. Anthraniloyl-CoA + 2 Malonyl-CoA <=> 2-Methylquinolin-4-ol + 3 CO2 + 3 CoA (R12049, EC 2.3.1.-). Catalysed by acyl carrier protein: MUA21_04570.
- Indoleglycerol phosphate <=> Indole. Indoleglycerol phosphate <=> Indole + D-Glyceraldehyde 3-phosphate (R02340, EC 4.2.1.20). Catalysed by tryptophan synthase alpha chain: trpA; tryptophan synthase beta chain: trpB.
- L-Methionine <=> S-Adenosyl-L-methionine. Orthophosphate + Diphosphate + S-Adenosyl-L-methionine <=> ATP + L-Methionine + H2O (R00177, EC 2.5.1.6). Catalysed by S-adenosylmethionine synthetase: metK (MUA21_07640).
- Fe-coproporphyrin III <=> Heme. Fe-coproporphyrin III + 2 Hydrogen peroxide <=> Heme + 2 CO2 + 4 H2O (R11522, EC 1.3.98.5). Catalysed by hydrogen peroxide-dependent heme synthase: MUA21_01615.
- L-Arogenate <=> L-Phenylalanine. L-Arogenate <=> L-Phenylalanine + H2O + CO2 (R00691, EC 4.2.1.51). Catalysed by prephenate dehydratase: MUA21_08305.
- trans,trans-Farnesyl diphosphate <=> di-trans,poly-cis-Undecaprenyl diphosphate. trans,trans-Farnesyl diphosphate + 8 Isopentenyl diphosphate <=> di-trans,poly-cis-Undecaprenyl diphosphate + 8 Diphosphate (R06447, EC 2.5.1.31). Catalysed by undecaprenyl diphosphate synthase: MUA21_04715.
